Path2Models BMID000000142402: Glutathione metabolism
Organism: Pseudomonas putida (strain BIRD-1)
15 reactions and 25 genes.
The model assigns no subsystems; reactions are grouped by the KEGG pathway of their KEGG reaction, so a group may be only a fragment of its pathway. Arrows are two-way because the pipeline did not curate directions.

reaction | equation | compartment | EC | gene rule | PMID
MNXR4191_i: 6-phospho-D-gluconate:NADP+ 2-oxidoreductase | H(+) + 6-phospho-2-dehydro-D-gluconate(3-) + NADPH <-> 6-phosphonatooxy-D-gluconate + NADP(+) | intracellular | 1.1.1.43 | PPUBIRD1_2404 | -
MNXR2793_i: 6-phospho-D-gluconate:NADP+ 2-oxidoreductase (decarboxylating) | CO(2) + D-ribulose 5-phosphate(2-) + NADPH <-> 6-phosphonatooxy-D-gluconate + NADP(+) | intracellular | 1.1.1.-, 1.1.1.44 | PPUBIRD1_1777 | -
MNXR2456_i: D-glucose-6-phosphate:NADP+ 1-oxidoreductase | H(+) + 6-O-phosphono-D-glucono-1,5-lactone + NADPH <-> NADP(+) + beta-D-glucose 6-phosphate(2-) | intracellular | 1.1.1.49 | PPUBIRD1_0020 or PPUBIRD1_1072 or PPUBIRD1_1778 | -
MNXR31729_i: Isocitrate:NADP+ oxidoreductase (decarboxylating) | CO(2) + 2-oxoglutarate + NADPH <-> NADP(+) + isocitrate(3-) | intracellular | 1.1.1.42 | PPUBIRD1_1802 or PPUBIRD1_1803 | -
MNXR2826_i: glutathione:NADP+ oxidoreductase | H(+) + glutathione disulfide(2-) + NADPH <-> NADP(+) + 2 glutathione | intracellular | 1.6.4.2, 1.8.1.7 | PPUBIRD1_1960 | -
MNXR2828_i: glutathione:hydrogen-peroxide oxidoreductase | hydrogen peroxide + 2 glutathione <-> glutathione disulfide(2-) + 2 H2O | intracellular | 1.11.1.9 | PPUBIRD1_0822 or PPUBIRD1_3741 or PPUBIRD1_3931 | -
MNXR2832_i: gamma-L-glutamyl-L-cysteine:glycine ligase (ADP-forming) | H(+) + glutathione + ADP + phosphate <-> glycine + ATP + L-gamma-glutamyl-L-cysteinate(1-) | intracellular | 6.3.2.3 | PPUBIRD1_4781 | -
MNXR32879_i: L-glutamate:L-cysteine gamma-ligase (ADP-forming) | H(+) + L-gamma-glutamyl-L-cysteinate(1-) + ADP + phosphate <-> ATP + L-cysteine zwitterion + L-glutamate | intracellular | 6.3.2.2 | PPUBIRD1_0269 | -
MNXR718_i: L-cysteinylglycine dipeptidase | H2O + L-cysteinylglycine <-> glycine + L-cysteine zwitterion | intracellular | 3.4.11.1, 3.4.11.2, 3.4.11.23, 3.4.13.-, 3.4.13.18, 3.4.13.3 | PPUBIRD1_3634 or PPUBIRD1_1031 | -
MNXR15854_i: R04951 | H2O + R-S-Cysteinylglycine <-> S-alkyl-L-cysteine + glycine | intracellular | 3.4.11.1, 3.4.11.2, 3.4.11.23, 3.4.13.- | PPUBIRD1_3634 or PPUBIRD1_1031 | -
MNXR48635_i: (5-Glutamyl)-peptide:amino-acid 5-glutamyltransferase | H2O + R-S-Glutathione <-> H(+) + R-S-Cysteinylglycine + L-glutamate | intracellular | 2.3.2.2 | PPUBIRD1_2258 or PPUBIRD1_4355 | -
MNXR31648_i: glutathione gamma-glutamylaminopeptidase | H2O + glutathione <-> L-cysteinylglycine + L-glutamate | intracellular | 2.3.2.2, 3.4.11.4, 3.4.19.13 | PPUBIRD1_2258 or PPUBIRD1_4355 | -
MNXR54737_i: glutathione:L-amino-acid 5-glutamyltransferase | H(+) + an L-amino acid + glutathione <-> 5-L-glutamyl amino acid + L-cysteinylglycine | intracellular | 2.3.2.2 | PPUBIRD1_2258 or PPUBIRD1_4355 | -
MNXR51629_i: RX:glutathione R-transferase | hexyl group + R-S-Glutathione <-> glutathione + RX | intracellular | 2.5.1.18 | PPUBIRD1_0212 or PPUBIRD1_1207 or PPUBIRD1_1746 or PPUBIRD1_2020 or PPUBIRD1_3146 or PPUBIRD1_3791 or PPUBIRD1_4215 | -
MNXR3986_i: L-ornithine carboxy-lyase (putrescine-forming) | H(+) + L-ornithinium(1+) <-> putrescine + CO(2) | intracellular | 4.1.1.17 | PPUBIRD1_0915 | -